Valine, leucine and isoleucine degradation in Ligilactobacillus salivarius
Subsystem of Lactobacillus salivarius strain KLW002 (Tjmoutinho/Lactobacillus), a genome-scale metabolic model of Ligilactobacillus salivarius. It holds 6 reactions and 2 genes.
The model file names no subsystems; reactions are grouped by the subsystem or pathway that their identifiers have in BiGG, VMH, KEGG or MetaCyc, so a group may be only a fragment of its pathway.

1. (2S,3S)-3-hydroxy-2-methylbutanoyl-CoA:NAD+ oxidoreductase, EC 1.1.1.178, 1.1.1.35
   NAD + 2-methyl-3-hydroxy-butyryl-CoA <-> NADH + H+ + 2-Methylacetoacetyl-CoA  (cytosol)
   Genes: 1624__SBML_DOT\SBML_DOT__peg_._981 or 1624__SBML_DOT\SBML_DOT__peg_._981

2. L-Isoleucine:2-oxoglutarate aminotransferase, EC 2.6.1.42
   2-Oxoglutarate + L-Isoleucine <-> L-Glutamate + 3MOP  (cytosol)
   Genes: 1624__SBML_DOT\SBML_DOT__peg_._1913

3. L-Valine:2-oxoglutarate aminotransferase, EC 2.6.1.42, 2.6.1.6
   2-Oxoglutarate + L-Valine <-> L-Glutamate + 3-Methyl-2-oxobutanoate  (cytosol)
   Genes: 1624__SBML_DOT\SBML_DOT__peg_._1913

4. L-Leucine:2-oxoglutarate aminotransferase, EC 2.6.1.42, 2.6.1.6, 2.6.1.67
   2-Oxoglutarate + L-Leucine <-> L-Glutamate + 4MOP  (cytosol)
   Genes: 1624__SBML_DOT\SBML_DOT__peg_._1913

5. acetyl-CoA:propanoyl-CoA 2-C-acetyltransferase, EC 2.3.1.16, 2.3.1.9
   Acetyl-CoA + Propionyl-CoA -> CoA + 2-Methylacetoacetyl-CoA  (cytosol)

6. (2S,3S)-3-Hydroxy-2-methylbutanoyl-CoA hydro-liase, EC 4.2.1.17
   2-methyl-3-hydroxy-butyryl-CoA -> H2O + Tiglyl-CoA  (cytosol)